A KEGG organism pathway
Organism: Helicobacter pylori Shi169 (Prokaryotes > Bacteria > Campylobacterota > Helicobacter)
Derived from the reference map by orthology, which does not show that the pathway is active here.
Only part of this genome's gene assignments is listed here.

## Reaction sequence 1
1. GTP => Formamidopyrimidine nucleoside triphosphate. GTP + H2O <=> Formamidopyrimidine nucleoside triphosphate (R00428, EC 3.5.4.16). Catalysed by GTP cyclohydrolase IA: folE (HPSH169_04710); GTP cyclohydrolase I: HPSH169_04880.
2. Formamidopyrimidine nucleoside triphosphate => 2,5-Diaminopyrimidine nucleoside triphosphate. Formamidopyrimidine nucleoside triphosphate + H2O <=> 2,5-Diaminopyrimidine nucleoside triphosphate + Formate (R05046, EC 3.5.4.16). Catalysed by GTP cyclohydrolase IA: folE; GTP cyclohydrolase I: HPSH169_04880.
3. 2,5-Diaminopyrimidine nucleoside triphosphate <=> 2,5-Diamino-6-(5'-triphosphoryl-3',4'-trihydroxy-2'-oxopentyl)-amino-4-oxopyrimidine (R05048, EC 3.5.4.16). Catalysed by GTP cyclohydrolase IA: folE; GTP cyclohydrolase I: HPSH169_04880.
4. 2,5-Diamino-6-(5'-triphosphoryl-3',4'-trihydroxy-2'-oxopentyl)-amino-4-oxopyrimidine => 7,8-Dihydroneopterin 3'-triphosphate. 7,8-Dihydroneopterin 3'-triphosphate + H2O <=> 2,5-Diamino-6-(5'-triphosphoryl-3',4'-trihydroxy-2'-oxopentyl)-amino-4-oxopyrimidine (R04639, EC 3.5.4.16). Catalysed by GTP cyclohydrolase IA: folE; GTP cyclohydrolase I: HPSH169_04880.
5. 7,8-Dihydroneopterin 3'-triphosphate => 6-Carboxy-5,6,7,8-tetrahydropterin. 7,8-Dihydroneopterin 3'-triphosphate + H2O <=> 6-Carboxy-5,6,7,8-tetrahydropterin + Acetaldehyde + Triphosphate (R09959, EC 4.1.2.50). Catalysed by 6-pyruvoyltetrahydropterin/6-carboxytetrahydropterin synthase: HPSH169_04730.
6. 6-Carboxy-5,6,7,8-tetrahydropterin => 7-Carboxy-7-carbaguanine. 6-Carboxy-5,6,7,8-tetrahydropterin <=> 7-Carboxy-7-carbaguanine + Ammonia (R10002, EC 4.3.99.3). Catalysed by 7-carboxy-7-deazaguanine synthase: HPSH169_04735.
7. 7-Carboxy-7-carbaguanine => 7-Cyano-7-carbaguanine. 2 ATP + Ammonia + 7-Carboxy-7-carbaguanine <=> 2 AMP + 2 Diphosphate + 7-Cyano-7-carbaguanine (R09978, EC 6.3.4.20). Catalysed by 7-cyano-7-deazaguanine synthase: HPSH169_03285.
8. 7-Cyano-7-carbaguanine => 7-Aminomethyl-7-carbaguanine. 7-Aminomethyl-7-carbaguanine + 2 NADP+ <=> 7-Cyano-7-carbaguanine + 2 NADPH + 2 H+ (R07605, EC 1.7.1.13). Catalysed by 7-cyano-7-deazaguanine reductase: HPSH169_06925.

## Reaction sequence 2
1. GTP => (8S)-3',8-Cyclo-7,8-dihydroguanosine 5'-triphosphate. GTP + S-Adenosyl-L-methionine + Reduced acceptor <=> (8S)-3',8-Cyclo-7,8-dihydroguanosine 5'-triphosphate + 5'-Deoxyadenosine + L-Methionine + Acceptor (R09394, EC 4.1.99.22). Catalysed by GTP 3',8-cyclase: moaA (HPSH169_03940).
2. (8S)-3',8-Cyclo-7,8-dihydroguanosine 5'-triphosphate => Precursor Z. (8S)-3',8-Cyclo-7,8-dihydroguanosine 5'-triphosphate + H2O <=> Precursor Z + Diphosphate (R11372, EC 4.6.1.17). Catalysed by cyclic pyranopterin monophosphate synthase: moaC (HPSH169_04095).
3. Precursor Z => Molybdopterin. Precursor Z + 2 Thiocarboxy-[sulfur-carrier protein] <=> Molybdopterin + 2 Sulfur-carrier protein (R09395, EC 2.8.1.12). Catalysed by molybdopterin synthase catalytic subunit: HPSH169_04105.
4. Molybdopterin => Adenylated molybdopterin. ATP + Molybdopterin <=> Diphosphate + Adenylated molybdopterin (R09726, EC 2.7.7.75). Catalysed by molybdopterin adenylyltransferase: mogA (HPSH169_04100).
5. Adenylated molybdopterin => Molybdoenzyme molybdenum cofactor. Adenylated molybdopterin + Molybdate <=> Molybdoenzyme molybdenum cofactor + AMP + H2O (R09735, EC 2.10.1.1). Catalysed by molybdopterin molybdotransferase: HPSH169_00835.

## Reaction sequence 3 (genes listed for only part of it)
1. GTP => Formamidopyrimidine nucleoside triphosphate. Reaction R00428 (folE, HPSH169_04880), as in step 1 of reaction sequence 1.
2. Formamidopyrimidine nucleoside triphosphate => 2,5-Diaminopyrimidine nucleoside triphosphate. Reaction R05046 (folE, HPSH169_04880), as in step 2 of reaction sequence 1.
3. 2,5-Diaminopyrimidine nucleoside triphosphate => 2,5-Diamino-6-(5'-triphosphoryl-3',4'-trihydroxy-2'-oxopentyl)-amino-4-oxopyrimidine. Reaction R05048 (folE, HPSH169_04880), as in step 3 of reaction sequence 1.
4. 2,5-Diamino-6-(5'-triphosphoryl-3',4'-trihydroxy-2'-oxopentyl)-amino-4-oxopyrimidine => 7,8-Dihydroneopterin 3'-triphosphate. Reaction R04639 (folE, HPSH169_04880), as in step 4 of reaction sequence 1.
5. 7,8-Dihydroneopterin 3'-triphosphate => Dihydroneopterin phosphate. Reaction R04638.
6. Dihydroneopterin phosphate => 7,8-Dihydroneopterin. Reaction R04621.
7. 7,8-Dihydroneopterin => 6-(Hydroxymethyl)-7,8-dihydropterin. 7,8-Dihydroneopterin <=> Glycolaldehyde + 6-(Hydroxymethyl)-7,8-dihydropterin (R03504, EC 4.1.2.25). Catalysed by 7,8-dihydroneopterin aldolase/epimerase/oxygenase: HPSH169_07440.
8. 6-(Hydroxymethyl)-7,8-dihydropterin => 6-Hydroxymethyl-7,8-dihydropterin diphosphate. ATP + 6-(Hydroxymethyl)-7,8-dihydropterin <=> AMP + 6-Hydroxymethyl-7,8-dihydropterin diphosphate (R03503, EC 2.7.6.3). Catalysed by 2-amino-4-hydroxy-6-hydroxymethyldihydropteridine diphosphokinase: HPSH169_02245.
9. From the product of step 7: 6-(Hydroxymethyl)-7,8-dihydropterin => Dihydropteroate. 6-(Hydroxymethyl)-7,8-dihydropterin + 4-Aminobenzoate <=> Dihydropteroate + H2O (R03066, EC 2.5.1.15). Catalysed by dihydropteroate synthase: HPSH169_06120.
10. From the product of step 8: 6-Hydroxymethyl-7,8-dihydropterin diphosphate => Dihydropteroate. 6-Hydroxymethyl-7,8-dihydropterin diphosphate + 4-Aminobenzoate <=> Diphosphate + Dihydropteroate (R03067, EC 2.5.1.15). Catalysed by dihydropteroate synthase: HPSH169_06120.
11. Dihydropteroate => Dihydrofolate. ATP + Dihydropteroate + L-Glutamate <=> ADP + Orthophosphate + Dihydrofolate (R02237, EC 6.3.2.12, 6.3.2.17). Catalysed by dihydrofolate synthase / folylpolyglutamate synthase: HPSH169_07750.
12. Dihydrofolate <=> Tetrahydrofolate. Reaction R00936 or R00939.

## Further reactions
* GTP => 2,5-Diamino-6-(5-phospho-D-ribosylamino)pyrimidin-4(3H)-one. GTP + 4 H2O <=> Formate + 2,5-Diamino-6-(5-phospho-D-ribosylamino)pyrimidin-4(3H)-one + 2 Orthophosphate (R00425, EC 3.5.4.25). Catalysed by GTP cyclohydrolase II: ribA (HPSH169_04115); 3,4-dihydroxy 2-butanone 4-phosphate synthase / GTP cyclohydrolase II: HPSH169_04125.
* 7,8-Dihydroneopterin 3'-triphosphate => 6-Pyruvoyltetrahydropterin. 7,8-Dihydroneopterin 3'-triphosphate <=> 6-Pyruvoyltetrahydropterin + Triphosphate (R04286, EC 4.2.3.12). Catalysed by 6-pyruvoyltetrahydropterin/6-carboxytetrahydropterin synthase: HPSH169_04730.
* 7,8-Dihydroneopterin => 7,8-Dihydroxanthopterin. 7,8-Dihydroneopterin + Oxygen <=> 7,8-Dihydroxanthopterin + Formate + Glycolaldehyde (R11037, EC 1.13.11.81). Catalysed by 7,8-dihydroneopterin aldolase/epimerase/oxygenase: HPSH169_07440.
* 7,8-Dihydroneopterin <=> 7,8-Dihydromonapterin (R11073, EC 5.1.99.8). Catalysed by 7,8-dihydroneopterin aldolase/epimerase/oxygenase: HPSH169_07440.
* Tetrahydrofolate <=> THF-L-glutamate. ATP + Tetrahydrofolate + L-Glutamate <=> ADP + Orthophosphate + THF-L-glutamate (R00942, EC 6.3.2.17). Catalysed by dihydrofolate synthase / folylpolyglutamate synthase: HPSH169_07750.
* Molybdoenzyme molybdenum cofactor => Guanylyl molybdenum cofactor. Molybdoenzyme molybdenum cofactor + GTP <=> Guanylyl molybdenum cofactor + Diphosphate (R11581, EC 2.7.7.77). Catalysed by molybdenum cofactor guanylyltransferase: HPSH169_03945.
* Chorismate => 4-Amino-4-deoxychorismate. Chorismate + L-Glutamine <=> 4-Amino-4-deoxychorismate + L-Glutamate (R01716, EC 2.6.1.85). Catalysed by para-aminobenzoate synthetase / 4-amino-4-deoxychorismate lyase: HPSH169_01650.
* 4-Amino-4-deoxychorismate => 4-Aminobenzoate. 4-Amino-4-deoxychorismate <=> 4-Aminobenzoate + Pyruvate (R05553, EC 4.1.3.38). Catalysed by para-aminobenzoate synthetase / 4-amino-4-deoxychorismate lyase: HPSH169_01650.
* THF-polyglutamate <=> THF-polyglutamate. ATP + THF-polyglutamate(n) + L-Glutamate <=> ADP + Orthophosphate + THF-polyglutamate(n+1) (R04241, EC 6.3.2.17). Catalysed by dihydrofolate synthase / folylpolyglutamate synthase: HPSH169_07750.

This pathway is Folate biosynthesis - Helicobacter pylori Shi169.
KEGG pathway hhq00790
Class: Metabolism > Metabolism of cofactors and vitamins

## Modules complete in this genome
* Molybdenum cofactor biosynthesis, GTP => molybdenum cofactor (M00880)
* PreQ1 biosynthesis, GTP => 7-Aminomethyl-7-deazaguanine (M00988)
